One subsystem of Lactobacillus plantarum strain RI-139 (Tjmoutinho/Lactobacillus), a genome-scale metabolic model of Lactiplantibacillus plantarum: 3 reactions and 2 genes.
The model file names no subsystems; reactions are grouped by the subsystem or pathway that their identifiers have in BiGG, VMH, KEGG or MetaCyc, so a group may be only a fragment of its pathway.

1. GTP 7,8-8,9-dihydrolase, EC 3.5.4.16
   H2O + GTP -> Formate + H+ + 7,8-Dihydroneopterin 3'-triphosphate  (cytosol)
   Genes: 1590_._377_._peg_._3011 or 1590_._377_._peg_._1102

2. 1,4-dihydroxy-2-naphthoate octaprenyltransferase, EC 2.5.1.74
   1-4-Dihydroxy-2-naphthoate + Farnesylfarnesylgeraniol -> CO2 + PPi + 2-Demethylmenaquinol 8  (cytosol)

3. S-adenosylmethione:2-demthylmenaquinole methyltransferase (menaquinone 8), EC 2.1.1.163
   S-Adenosyl-L-methionine + 2-Demethylmenaquinol 8 -> S-Adenosyl-homocysteine + H+ + Menaquinol 8  (cytosol)

Subsystem: superpathway of chorismate metabolism